# Cardiolipin Biosynthesis CL(a-15:0/18:0/i-20:0/21:0) (SMP0239850)

Organism: Homo sapiens
Category: Metabolite Pathway / Metabolic

## Description
Cardiolipin (CL) is an important component of the inner mitochondrial membrane where it constitutes about 20% of the total lipid composition. It is essential for the optimal function of numerous enzymes that are involved in mitochondrial energy metabolism (Wikipedia). Cardiolipin biosynthesis occurs mainly in the mitochondria, but there also exists an alternative synthesis route for CDP-diacylglycerol that takes place in the endoplasmic reticulum. This second route may supplement this pathway. All membrane-localized enzymes are coloured dark green in the image. First, dihydroxyacetone phosphate (or glycerone phosphate) from glycolysis is used by the cytosolic enzyme glycerol-3-phosphate dehydrogenase [NAD(+)] to synthesize sn-glycerol 3-phosphate. Second, the mitochondrial outer membrane enzyme glycerol-3-phosphate acyltransferase esterifies an acyl-group to the sn-1 position of sn-glycerol 3-phosphate to form 1-acyl-sn-glycerol 3-phosphate (lysophosphatidic acid or LPA). Third, the enzyme 1-acyl-sn-glycerol-3-phosphate acyltransferase converts LPA into phosphatidic acid (PA or 1,2-diacyl-sn-glycerol 3-phosphate) by esterifying an acyl-group to the sn-2 position of the glycerol backbone. PA is then transferred to the inner mitochondrial membrane to continue cardiolipin synthesis. Fourth, magnesium-dependent phosphatidate cytidylyltransferase catalyzes the conversion of PA into CDP-diacylglycerol. Fifth, CDP-diacylglycerol--glycerol-3-phosphate 3-phosphatidyltransferase synthesizes phosphatidylglycerophosphate (PGP). Sixth, phosphatidylglycerophosphatase and protein-tyrosine phosphatase dephosphorylates PGP to form phosphatidylglycerol (PG). Last, cardiolipin synthase catalyzes the synthesis of cardiolipin by transferring a phosphatidyl group from a second CDP-diacylglycerol to PG. It requires a divalent metal cation cofactor.

## Proteins
Glycerol-3-phosphate dehydrogenase [NAD(+)], cytoplasmic (GPD1, P21695); 1-Acyl-sn-glycerol-3-phosphate acyltransferase epsilon (AGPAT5, Q9NUQ2); Phosphatidate cytidylyltransferase 2 (CDS2, O95674); CDP-diacylglycerol--glycerol-3-phosphate 3-phosphatidyltransferase, mitochondrial (PGS1, Q32NB8); Phosphatidylglycerophosphatase and protein-tyrosine phosphatase 1 (PTPMT1, Q8WUK0); Cardiolipin synthase (CRLS1, Q9UJA2); Glycerol-3-phosphate acyltransferase

## Genes in the diagram
GPAM

## Metabolites
Anteisopentadecanoyl-CoA; Coenzyme A; Cytidine monophosphate; Cytidine triphosphate; Dihydroxyacetone phosphate; Glycerol 3-phosphate; Hydrogen Ion; NAD; NADH; PG(16:0/16:0); Phosphate; Pyrophosphate; Stearoyl-CoA; Water

## Reactions among these elements
1. Dihydroxyacetone phosphate + NADH => Glycerol 3-phosphate + NAD; catalyst: Glycerol-3-phosphate dehydrogenase [NAD(+)], cytoplasmic (GPD1)

## References
PMID 16678169, PMID 21173190, PMID 22409430, PMID 16460752, PMID 24549054, PMID 7772607, PMID 14702039, PMID 17974005